One subsystem of Published model iSO783, a genome-scale metabolic model of Shewanella oneidensis MR-1: 32 reactions and 26 genes.
The model file names no subsystems; reactions are grouped by the subsystem or pathway that their identifiers have in BiGG, VMH, KEGG or MetaCyc, so a group may be only a fragment of its pathway.

reaction | equation | compartment | EC | gene rule | PMID
Acetylornithine deacetylase | acorn + h2o -> ac + orn-L | cytoplasm | 3.5.1.14, 3.5.1.16 | - | -
Ornithine carbamoyltransferase | cbp + orn-L <-> citr-L + h + pi | cytoplasm | 2.1.3.3 | SO0277 | -
Argininosuccinate synthase | asp-L + atp + citr-L -> amp + argsuc + h + ppi | cytoplasm | 6.3.4.5 | SO0278 | -
Argininosuccinate lyase | argsuc <-> arg-L + fum | cytoplasm | 4.3.2.1 | SO0279 | -
Arginine decarboxylase | arg-L + h -> agm + co2 | cytoplasm | 4.1.1.19 | SO1870 | -
Arginine succinyltransferase | arg-L + succoa -> coa + h + sucarg | cytoplasm | 2.3.1.109 | SO0618 | -
Succinylarginine dihydrolase | 2 h2o + 2 h + sucarg -> co2 + 2 nh4 + sucorn | cytoplasm | 3.5.3.23 | SO2706 | -
Succinylornithine transaminase | akg + sucorn -> glu-L + sucgsa | cytoplasm | 2.6.1.81 | SO0617 | -
N-acetylglutamate synthase | accoa + glu-L -> acglu + coa + h | cytoplasm | 2.3.1.1 | SO4245 | -
Acetylglutamate kinase | acglu + atp -> acg5p + adp | cytoplasm | 2.7.2.8 | SO0276 | -
N-acetyl-g-glutamyl-phosphate reductase | acg5sa + nadp + pi <-> acg5p + h + nadph | cytoplasm | 1.2.1.38 | SO0275 | -
Acetylornithine transaminase | acorn + akg <-> acg5sa + glu-L | cytoplasm | 2.6.1.11 | SO0617 | -
Glutamate 5-kinase | atp + glu-L -> adp + glu5p | cytoplasm | 2.7.2.11 | SO1121 | -
Glutamate-5-semialdehyde dehydrogenase | glu5p + h + nadph -> glu5sa + nadp + pi | cytoplasm | 1.2.1.41 | SO1122 | -
L-glutamate 5-semialdehyde dehydratase (spontaneous) | glu5sa <-> 1pyr5c + h2o + h | cytoplasm | - | - | -
1-pyrroline-5-carboxylate dehydrogenase | 1pyr5c + 2 h2o + nad -> glu-L + h + nadh | cytoplasm | 1.2.1.88, 1.5.1.12 | SO3774 | -
2-keto-4-methylthiobutyrate transamination | 2kmb + glu-L -> akg + met-L | cytoplasm | 2.6.1.5, 2.6.1.57 | - | -
4-aminobutyrate transaminase | 4abut + akg -> glu-L + sucsal | cytoplasm | 2.6.1.19 | SO1276 | -
Succinate-semialdehyde dehydrogenase (NAD) | h2o + nad + sucsal -> 2 h + nadh + succ | cytoplasm | 1.2.1.16, 1.2.1.24 | SO3496 | -
Pyrroline-5-carboxylate reductase | 1pyr5c + 2 h + nadph -> nadp + pro-L | cytoplasm | 1.5.1.2 | SO3354 | -
Succinylglutamic semialdehyde dehydrogenase | h2o + nad + sucgsa -> 2 h + nadh + sucglu | cytoplasm | 1.2.1.71 | SO0619 | -
Succinylglutamate desuccinylase | h2o + sucglu -> glu-L + succ | cytoplasm | 3.5.1.96 | SO2338 | -
Ornithine Decarboxylase | h + orn-L -> co2 + ptrc | cytoplasm | 4.1.1.17 | SO0314 or SO4136 | -
Spermidine synthase | ametam + ptrc -> 5mta + h + spmd | cytoplasm | 2.5.1.16 | SO3763 | -
Methylthioadenosine nucleosidase | 5mta + h2o -> 5mtr + ade | cytoplasm | 3.2.2.16, 3.2.2.9 | SO1322 or SO3705 | -
5-methylthioribose kinase | 5mtr + atp -> 5mdr1p + adp + h | cytoplasm | 2.7.1.100 | - | -
5-methylthioribose-1-phosphate isomerase | 5mdr1p <-> 5mdru1p | cytoplasm | 5.3.1.23 | - | -
5-Methylthio-5-deoxy-D-ribulose 1-phosphate dehydratase | 5mdru1p -> dkmpp + h2o | cytoplasm | 4.2.1.109 | - | -
2,3-diketo-5-methylthio-1-phosphopentane degradation reaction | dkmpp + h2o + o2 -> 2kmb + for + 2 h + pi | cytoplasm | - | - | -
2 3 diketo 5 methylthio 1 phosphopentane degradation reaction | dkmpp + 3 h2o -> 2kmb + for + 6 h + pi | cytoplasm | - | - | -
Adenosylmethionine decarboxylase | amet + h <-> ametam + co2 | cytoplasm | 4.1.1.50 | SO1871 | -
Carbamoyl-phosphate synthase (glutamine-hydrolysing) | 2 atp + gln-L + h2o + hco3 -> 2 adp + cbp + glu-L + 2 h + pi | cytoplasm | 6.3.5.5 | SO1141 and SO1142 | -

Genes: SO1276, SO0276, SO4245, SO0617, SO1871, SO0275, SO1870, SO0279, SO0278, SO0618, SO1141, SO1142, SO1122, SO1121, SO1322, SO3705, SO0277, SO0314, SO4136, SO3774, SO3354, SO2706, SO2338, SO0619, SO3763, SO3496

Subsystem: Arginine and proline metabolism